One subsystem of The Consensus Genome-Scale Metabolic Model of Yeast (hongzhonglu/digital_cell_course), a genome-scale metabolic model of Saccharomyces cerevisiae S288C: 48 reactions and 5 genes.

- 3-oxohexacosanoyl-CoA + coenzyme A -> acetyl-CoA + tetracosanoyl-CoA in the peroxisome. acetyl-CoA C-acyltransferase (tetracosanoyl-CoA) (EC 2.3.1.16), encoded by POT1 [YIL160C]. MetaNetX MNXR124343.
- 2 acetyl-CoA <-> acetoacetyl-CoA + coenzyme A in the cytoplasm. acetyl-CoA C-acetyltransferase (EC 2.3.1.9), encoded by ERG10 [YPL028W]. KEGG R00238; MetaNetX MNXR95194.
- 2 acetyl-CoA <-> acetoacetyl-CoA + coenzyme A in the mitochondrion. acetyl-CoA C-acetyltransferase (EC 2.3.1.9), encoded by ERG10 [YPL028W]. KEGG R00238; MetaNetX MNXR95194.
- coenzyme A + acetoacetyl-CoA -> 2 acetyl-CoA in the peroxisome. acetyl-CoA C-acyltransferase (acetyl-CoA) (EC 2.3.1.16), encoded by POT1 [YIL160C]. PMID 12697341. KEGG R00238; MetaNetX MNXR95194.
- coenzyme A + 3-oxoicosanoyl-CoA -> acetyl-CoA + stearoyl-CoA in the peroxisome. acetyl-CoA C-acyltransferase (stearoyl-CoA) (EC 2.3.1.16), encoded by POT1 [YIL160C]. PMID 12697341.
- oxygen + stearoyl-CoA -> hydrogen peroxide + trans-octadec-2-enoyl-CoA in the peroxisome. acyl-CoA oxidase (octadecanoyl-CoA) (EC 1.3.3.6), encoded by POX1 [YGL205W]. MetaNetX MNXR95368.
- H2O + trans-octadec-2-enoyl-CoA -> 3-hydroxyoctadecanoyl-CoA in the peroxisome. 2-enoyl-CoA hydratase (3-hydroxyoctadecanoyl-CoA) (EC 1.1.1.n12, 4.2.1.119), encoded by FOX2 [YKR009C]. PMID 12697341. KEGG R07760; MetaNetX MNXR103466.
- 3-hydroxyoctadecanoyl-CoA + NAD -> 3-oxooctadecanoyl-CoA + H+ + NADH in the peroxisome. 3-hydroxyacyl-CoA dehydrogenase (3-oxooctadecanoyl-CoA) (EC 1.1.1.n12, 4.2.1.119), encoded by FOX2 [YKR009C]. PMID 12697341. MetaNetX MNXR126787.
- 3-oxooctadecanoyl-CoA + coenzyme A -> acetyl-CoA + palmitoyl-CoA in the peroxisome. acetyl-CoA C-acyltransferase (palmitoyl-CoA) (EC 2.3.1.16), encoded by POT1 [YIL160C]. MetaNetX MNXR95204.
- oxygen + palmitoyl-CoA -> hexadec-2-enoyl-CoA + hydrogen peroxide in the peroxisome. acyl-CoA oxidase (hexadecanoyl-CoA) (EC 1.3.3.6), encoded by POX1 [YGL205W]. MetaNetX MNXR95367.
- H2O + hexadec-2-enoyl-CoA -> (S)-3-hydroxypalmitoyl-CoA in the peroxisome. 2-enoyl-CoA hydratase (3-hydroxyhexadecanoyl-CoA) (EC 1.1.1.n12, 4.2.1.119), encoded by FOX2 [YKR009C]. PMID 12697341. KEGG R04738; MetaNetX MNXR97892.
- (S)-3-hydroxypalmitoyl-CoA + NAD -> 3-oxopalmitoyl-CoA + H+ + NADH in the peroxisome. 3-hydroxyacyl-CoA dehydrogenase (3-oxohexadecanoyl-CoA) (EC 1.1.1.n12, 4.2.1.119), encoded by FOX2 [YKR009C]. PMID 12697341. KEGG R04737; MetaNetX MNXR100548.
- 3-oxopalmitoyl-CoA + coenzyme A -> acetyl-CoA + myristoyl-CoA in the peroxisome. acetyl-CoA C-acyltransferase (myristoyl-CoA) (EC 2.3.1.16), encoded by POT1 [YIL160C]. KEGG R03991; MetaNetX MNXR95203.
- myristoyl-CoA + oxygen -> hydrogen peroxide + trans-tetradec-2-enoyl-CoA in the peroxisome. acyl-CoA oxidase (tetradecanoyl-CoA) (EC 1.3.3.6), encoded by POX1 [YGL205W]. MetaNetX MNXR95366.
- H2O + trans-tetradec-2-enoyl-CoA -> (S)-3-hydroxytetradecanoyl-CoA in the peroxisome. 2-enoyl-CoA hydratase (3-hydroxytetradecanoyl-CoA) (EC 1.1.1.n12, 4.2.1.119), encoded by FOX2 [YKR009C]. PMID 12697341. KEGG R04740; MetaNetX MNXR97891.
- (S)-3-hydroxytetradecanoyl-CoA + NAD -> 3-oxotetradecanoyl-CoA + H+ + NADH in the peroxisome. 3-hydroxyacyl-CoA dehydrogenase (3-oxotetradecanoyl-CoA) (EC 1.1.1.n12, 4.2.1.119), encoded by FOX2 [YKR009C]. KEGG R04739; MetaNetX MNXR100547.
- 3-oxotetradecanoyl-CoA + coenzyme A -> acetyl-CoA + lauroyl-CoA in the peroxisome. acetyl-CoA C-acyltransferase (lauroyl-CoA) (EC 2.3.1.16), encoded by POT1 [YIL160C]. KEGG R03858; MetaNetX MNXR95201.
- lauroyl-CoA + oxygen -> hydrogen peroxide + trans-dodec-2-enoyl-CoA in the peroxisome. acyl-CoA oxidase (dodecanoyl-CoA) (EC 1.3.3.6), encoded by POX1 [YGL205W]. MetaNetX MNXR95365.
- H2O + trans-dodec-2-enoyl-CoA -> (R)-3-hydroxylauroyl-CoA in the peroxisome. 2-enoyl-CoA hydratase (3-hydroxydodecanoyl-CoA) (EC 1.1.1.n12, 4.2.1.119), encoded by FOX2 [YKR009C]. PMID 12697341. KEGG R04170; MetaNetX MNXR97890.
- (R)-3-hydroxylauroyl-CoA + NAD -> 3-oxolauroyl-CoA + H+ + NADH in the peroxisome. 3-hydroxyacyl-CoA dehydrogenase (3-oxododecanoyl-CoA) (EC 1.1.1.n12, 4.2.1.119), encoded by FOX2 [YKR009C]. PMID 12697341. KEGG R04741; MetaNetX MNXR100546.
- 3-oxolauroyl-CoA + coenzyme A -> acetyl-CoA + decanoyl-CoA in the peroxisome. acetyl-CoA C-acyltransferase (decanoyl-CoA) (EC 2.3.1.16), encoded by POT1 [YIL160C]. KEGG R04742; MetaNetX MNXR95200.
- decanoyl-CoA + oxygen -> hydrogen peroxide + trans-dec-2-enoyl-CoA in the peroxisome. acyl-CoA oxidase (decanoyl-CoA) (EC 1.3.3.6), encoded by POX1 [YGL205W]. MetaNetX MNXR127526.
- H2O + trans-dec-2-enoyl-CoA -> (R)-3-hydroxydecanoyl-CoA in the peroxisome. 2-enoyl-CoA hydratase (3-hydroxydecanoyl-CoA) (EC 1.1.1.n12, 4.2.1.119), encoded by FOX2 [YKR009C]. PMID 12697341. KEGG R04744; MetaNetX MNXR97889.
- (R)-3-hydroxydecanoyl-CoA + NAD -> 3-oxodecanoyl-CoA + H+ + NADH in the peroxisome. 3-hydroxyacyl-CoA dehydrogenase (3-oxodecanoyl-CoA) (EC 1.1.1.n12, 4.2.1.119), encoded by FOX2 [YKR009C]. PMID 12697341. KEGG R04743; MetaNetX MNXR100545.
- 3-oxodecanoyl-CoA + coenzyme A -> acetyl-CoA + octanoyl-CoA in the peroxisome. acetyl-CoA C-acyltransferase (octanoyl-CoA) (EC 2.3.1.16), encoded by POT1 [YIL160C]. KEGG R03778; MetaNetX MNXR95198.
- octanoyl-CoA + oxygen -> hydrogen peroxide + trans-oct-2-enoyl-CoA in the peroxisome. acyl-CoA oxidase (octanoyl-CoA) (EC 1.3.3.6), encoded by POX1 [YGL205W]. PMID 12697341.
- 4 H+ + H2O + trans-oct-2-enoyl-CoA -> (R)-3-hydroxyoctanoyl-CoA in the peroxisome. 2-enoyl-CoA hydratase (3-hydroxyoctanoyl-CoA) (EC 1.1.1.n12, 4.2.1.119), encoded by FOX2 [YKR009C]. PMID 12697341. MetaNetX MNXR118594. MetaNetX ID curated (PR #220) | model.S(608,950) curated (PR #222)
- NAD + (R)-3-hydroxyoctanoyl-CoA -> H+ + NADH + 3-oxooctanoyl-CoA in the peroxisome. 3-hydroxyacyl-CoA dehydrogenase (3-oxooctanoyl-CoA) (EC 1.1.1.n12, 4.2.1.119), encoded by FOX2 [YKR009C]. PMID 12697341.
- coenzyme A + 3-oxooctanoyl-CoA -> acetyl-CoA + hexanoyl-CoA in the peroxisome. acetyl-CoA C-acyltransferase (hexanoyl-CoA) (EC 2.3.1.16), encoded by POT1 [YIL160C]. PMID 12697341.
- oxygen + hexanoyl-CoA -> hydrogen peroxide + trans-hex-2-enoyl-CoA in the peroxisome. acyl-CoA oxidase (hexanoyl-CoA) (EC 1.3.3.6), encoded by POX1 [YGL205W]. PMID 12697341. MetaNetX MNXR127546. MetaNetX ID curated (PR #220)
- H2O + trans-hex-2-enoyl-CoA -> (R)-3-hydroxyhexanoyl-CoA in the peroxisome. 2-enoyl-CoA hydratase (3-hydroxyhexanoyl-CoA) (EC 1.1.1.n12, 4.2.1.119), encoded by FOX2 [YKR009C]. PMID 12697341.
- NAD + (R)-3-hydroxyhexanoyl-CoA -> H+ + NADH + 3-oxohexanoyl-CoA in the peroxisome. 3-hydroxyacyl-CoA dehydrogenase (3-oxohexanoyl-CoA) (EC 1.1.1.n12, 4.2.1.119), encoded by FOX2 [YKR009C]. PMID 12697341.
- coenzyme A + 3-oxohexanoyl-CoA -> acetyl-CoA + butanoyl-CoA in the peroxisome. acetyl-CoA C-acyltransferase (butanoyl-CoA) (EC 2.3.1.16), encoded by POT1 [YIL160C]. PMID 12697341.
- oxygen + butanoyl-CoA -> hydrogen peroxide + but-2-enoyl-CoA in the peroxisome. acyl-CoA oxidase (butanoyl-CoA) (EC 1.3.3.6), encoded by POX1 [YGL205W]. PMID 12697341. MetaNetX MNXR127857. MetaNetX ID curated (PR #220)
- coenzyme A + 3-oxodocosanoyl-CoA -> acetyl-CoA + icosanoyl-CoA in the peroxisome. acetyl-CoA C-acyltransferase (icosanoyl-CoA) (EC 2.3.1.16), encoded by POT1 [YIL160C]. PMID 12697341.
- coenzyme A + 3-oxotetracosanoyl-CoA -> acetyl-CoA + docosanoyl-CoA in the peroxisome. acetyl-CoA C-acyltransferase (docosanoyl-CoA) (EC 2.3.1.16), encoded by POT1 [YIL160C]. PMID 12697341.
- coenzyme A + 3-oxo-cis-hexadec-9-enoyl-CoA -> acetyl-CoA + cis-tetradec-7-enoyl-CoA in the peroxisome. acetyl-CoA C-acyltransferase (cis-tetradec-7-enoyl-CoA) (EC 2.3.1.16), encoded by POT1 [YIL160C]. PMID 12697341.
- coenzyme A + 3-oxo-cis-tetradec-7-enoyl-CoA -> acetyl-CoA + cis-dodec-5-enoyl-CoA in the peroxisome. acetyl-CoA C-acyltransferase (cis-dodec-5-enoyl-CoA) (EC 2.3.1.16), encoded by POT1 [YIL160C]. PMID 12697341.
- coenzyme A + 3-oxo-cis-dodec-5-enoyl-CoA -> acetyl-CoA + cis-dec-3-enoyl-CoA in the peroxisome. acetyl-CoA C-acyltransferase (cis-dec-3-enoyl-CoA) (EC 2.3.1.16), encoded by POT1 [YIL160C]. PMID 12697341.
- cis-dec-3-enoyl-CoA -> 4 H+ + trans-dec-2-enoyl-CoA in the peroxisome. delta3,delta2-enoyl-CoA isomerase (cis-dec-3-enoyl-CoA) (EC 5.3.3.8), encoded by ECI1 [YLR284C]. PMID 12697341. model.S(608,989) curated (PR #222)
- coenzyme A + 3-oxo-cis-octadec-9-enoyl-CoA -> acetyl-CoA + cis-hexadec-7-enoyl-CoA in the peroxisome. acetyl-CoA C-acyltransferase (cis-hexadec-7-enoyl-CoA) (EC 2.3.1.16), encoded by POT1 [YIL160C]. PMID 12697341.
- coenzyme A + 3-oxo-cis-hexadec-7-enoyl-CoA -> acetyl-CoA + cis-tetradec-5-enoyl-CoA in the peroxisome. acetyl-CoA C-acyltransferase (cis-tetradec-5-enoyl-CoA) (EC 2.3.1.16), encoded by POT1 [YIL160C]. PMID 12697341.
- coenzyme A + 3-oxo-cis-tetradec-5-enoyl-CoA -> acetyl-CoA + cis-dodec-3-enoyl-CoA in the peroxisome. acetyl-CoA C-acyltransferase (cis-dodec-3-enoyl-CoA) (EC 2.3.1.16), encoded by POT1 [YIL160C]. PMID 12697341.
- cis-dodec-3-enoyl-CoA -> 4 H+ + trans-dodec-2-enoyl-CoA in the peroxisome. delta3,delta2-enoyl-CoA isomerase (cis-dodec-3-enoyl-CoA) (EC 5.3.3.8), encoded by ECI1 [YLR284C]. PMID 12697341. model.S(608,992) curated (PR #222)
- trans-2,cis-5-dodecadienoyl-CoA -> trans-3,cis-5-dodecadienoyl-CoA in the peroxisome. delta3,delta2-enoyl-CoA isomerase (trans-2,cis-5-dodecadienoyl-CoA) (EC 5.3.3.8), encoded by ECI1 [YLR284C]. PMID 12697341.
- trans-dodec-3-enoyl-CoA -> 4 H+ + trans-dodec-2-enoyl-CoA in the peroxisome. delta3,delta2-enoyl-CoA isomerase (trans-dodec-3-enoyl-CoA) (EC 5.3.3.8), encoded by ECI1 [YLR284C]. PMID 12697341. model.S(608,991) curated (PR #222)
- trans-2,cis-5-tetradecadienoyl-CoA -> trans-3,cis-5-tetradecadienoyl-CoA in the peroxisome. delta3,delta2-enoyl-CoA isomerase (trans-2,cis-5-tetradecadienoyl-CoA) (EC 5.3.3.8), encoded by ECI1 [YLR284C]. PMID 12697341.
- trans-tetradec-3-enoyl-CoA -> 4 H+ + trans-tetradec-2-enoyl-CoA in the peroxisome. delta3,delta2-enoyl-CoA isomerase (trans-tetradec-3-enoyl-CoA) (EC 5.3.3.8), encoded by ECI1 [YLR284C]. PMID 12697341. model.S(608,994) curated (PR #222)

Genes: FOX2, POT1, ERG10, POX1, ECI1

Subsystem: Fatty acid degradation